Pathway: Cysteine and methionine metabolism - Azospirillum sp. TSA2s
KEGG pathway azp00270
Organism: Azospirillum sp. TSA2s (Prokaryotes > Bacteria > Alphaproteobacteria > Azospirillum)
Derived from the reference map by orthology, which does not show that the pathway is active here.
Only part of this genome's gene assignments is listed here.
Class: Metabolism > Amino acid metabolism

[Reactions]
* 5'-Methylthioadenosine => S-Methyl-5-thio-D-ribose 1-phosphate. 5'-Methylthioadenosine + Orthophosphate <=> Adenine + S-Methyl-5-thio-D-ribose 1-phosphate (R01402, EC 2.4.2.28). Catalysed by 5'-methylthioadenosine phosphorylase: E6C67_04145; purine-nucleoside/S-methyl-5'-thioadenosine phosphorylase / adenosine deaminase: pgeF (E6C67_24360).
* S-Methyl-5-thio-D-ribose 1-phosphate <=> S-Methyl-5-thio-D-ribulose 1-phosphate (R04420, EC 5.3.1.23). Catalysed by methylthioribose-1-phosphate isomerase: mtnA (E6C67_04140).
* 4-Methylthio-2-oxobutanoic acid => L-Methionine. 4-Methylthio-2-oxobutanoic acid + L-Glutamate <=> L-Methionine + 2-Oxoglutarate (R07396, EC 2.6.1.57). Catalysed by aromatic-amino-acid transaminase: E6C67_17330.
* L-Cystathionine => L-Homocysteine. L-Cystathionine + H2O <=> L-Homocysteine + Ammonia + Pyruvate (R01286, EC 4.4.1.13). Catalysed by cysteine-S-conjugate beta-lyase: metC (E6C67_34950).
* L-Homocysteine => L-Methionine. 5-Methyltetrahydrofolate + L-Homocysteine <=> Tetrahydrofolate + L-Methionine (R00946, EC 2.1.1.13). Catalysed by 5-methyltetrahydrofolate--homocysteine methyltransferase: metH (E6C67_31770).
* L-Serine <=> O-Acetyl-L-serine. L-Serine + Acetyl-CoA <=> O-Acetyl-L-serine + CoA (R00586, EC 2.3.1.30). Catalysed by serine O-acetyltransferase: E6C67_19625.
* (S)-2-Aminobutanoate => gamma-L-Glutamyl-L-2-aminobutyrate. ATP + L-Glutamate + (S)-2-Aminobutanoate <=> ADP + Orthophosphate + gamma-L-Glutamyl-L-2-aminobutyrate (R10993, EC 6.3.2.2). Catalysed by glutamate---cysteine ligase: E6C67_31505.
* O-Succinyl-L-homoserine => L-Homocysteine. O-Succinyl-L-homoserine + Hydrogen sulfide <=> L-Homocysteine + Succinate (R01288, EC 2.5.1.-). Catalysed by O-succinylhomoserine sulfhydrylase: metZ (E6C67_35085).
* L-Cysteine <=> Pyruvate. L-Cysteine + H2O <=> Hydrogen sulfide + Pyruvate + Ammonia (R00782, EC 4.4.1.13). Catalysed by cysteine-S-conjugate beta-lyase: metC.
* 3-Sulfino-L-alanine => 3-Sulfinylpyruvate. 3-Sulfino-L-alanine + 2-Oxoglutarate <=> 3-Sulfinylpyruvate + L-Glutamate (R02619, EC 2.6.1.1). Catalysed by aspartate aminotransferase: E6C67_26880.
* Mercaptopyruvate => 3-Mercaptolactate. 3-Mercaptolactate + NAD+ <=> Mercaptopyruvate + NADH + H+ (R03104, EC 1.1.1.27). Catalysed by L-lactate dehydrogenase: E6C67_28545.
* Mercaptopyruvate => Pyruvate. Mercaptopyruvate + Thioredoxin <=> Hydrogen sulfide + Pyruvate + Thioredoxin disulfide (R03105, EC 2.8.1.2). Catalysed by thiosulfate/3-mercaptopyruvate sulfurtransferase: E6C67_33390.
* L-Cysteine <=> Mercaptopyruvate. L-Cysteine + 2-Oxoglutarate <=> Mercaptopyruvate + Glutamate (R00896, EC 2.6.1.1). Catalysed by aspartate aminotransferase: E6C67_26880.
* L-Cysteate <=> 3-Sulfopyruvate. L-Cysteate + 2-Oxoglutarate <=> 3-Sulfopyruvate + L-Glutamate (R02433, EC 2.6.1.1). Catalysed by aspartate aminotransferase: E6C67_26880.
* L-Cystine => Thiocysteine. L-Cystine + H2O <=> Pyruvate + Ammonia + Thiocysteine (R02408, EC 4.4.1.13). Catalysed by cysteine-S-conjugate beta-lyase: metC.
* 3-Phosphonooxypyruvate <=> 3-Phospho-D-glycerate. 3-Phospho-D-glycerate + NAD+ <=> 3-Phosphonooxypyruvate + NADH + H+ (R01513, EC 1.1.1.95). Catalysed by D-3-phosphoglycerate dehydrogenase / 2-oxoglutarate reductase: serA (E6C67_32415).
* (2R)-3-Sulfolactate <=> 3-Sulfopyruvate. (2R)-3-Sulfolactate + NAD+ <=> 3-Sulfopyruvate + NADH + H+ (R07136, EC 1.1.1.37). Catalysed by malate dehydrogenase: mdh (E6C67_26050).

[Modules complete in this genome]
* Cysteine biosynthesis, serine => cysteine (M00021)
